Purine and Pyrimidine Biosynthesis in an organism or community that the file does not name
Subsystem of SRR9205688.asm1 (Gibbons-Lab/2021_microbiome_course_data), a genome-scale metabolic model of an organism or community that the file does not name. It holds 28 reactions and 28 genes.
The model file names no subsystems; reactions are grouped by the subsystem or pathway that their identifiers have in BiGG, VMH, KEGG or MetaCyc, so a group may be only a fragment of its pathway.

1. Adenylosuccinate synthase (ADSS), EC 6.3.4.4
   L-Aspartate + GTP + IMP → N6-(1,2-Dicarboxyethyl)-AMP + GDP + 2 H+ + Phosphate  (cytosol)
   Genes: k141_44_157
   Rhea 15753, 15754; KEGG R01135; MetaNetX MNXR95495

2. Adenylsuccinate lyase (ADSL1r), EC 4.3.2.2
   N6-(1,2-Dicarboxyethyl)-AMP ⇌ AMP + Fumarate  (cytosol)
   Genes: k141_23_490
   Rhea 16853, 16854; KEGG R01083; MetaNetX MNXR95493

3. Adenylosuccinate lyase (ADSL2r), EC 4.3.2.2
   (S)-2-[5-Amino-1-(5-phospho-D-ribosyl)imidazole-4-carboxamido]succinate ⇌ 5-Amino-1-(5-Phospho-D-ribosyl)imidazole-4-carboxamide + Fumarate  (cytosol)
   Genes: k141_23_490
   Rhea 23920, 23921; KEGG R04559; MetaNetX MNXR108966

4. Phosphoribosylaminoimidazolecarboxamide formyltransferase (AICART), EC 2.1.2.3
   10-Formyltetrahydrofolate + 5-Amino-1-(5-Phospho-D-ribosyl)imidazole-4-carboxamide ⇌ 5-Formamido-1-(5-phospho-D-ribosyl)imidazole-4-carboxamide + 5,6,7,8-Tetrahydrofolate  (cytosol)
   Genes: k141_27_20
   Rhea 22192, 22193; KEGG R04560; MetaNetX MNXR95639

5. IMP cyclohydrolase (IMPC), EC 2.1.2.3, 3.5.4.10
   H2O + IMP ⇌ 5-Formamido-1-(5-phospho-D-ribosyl)imidazole-4-carboxamide  (cytosol)
   Genes: k141_27_20
   Rhea 18445, 18446; KEGG R01127; MetaNetX MNXR100783

6. Phosphoribosylglycinamide formyltransferase (GARFT), EC 2.1.2.2
   10-Formyltetrahydrofolate + N1-(5-Phospho-D-ribosyl)glycinamide ⇌ N2-Formyl-N1-(5-phospho-D-ribosyl)glycinamide + H+ + 5,6,7,8-Tetrahydrofolate  (cytosol)
   Genes: k141_27_19 or k141_27_21 or k141_59_37
   Rhea 15053, 15054; KEGG R04325; MetaNetX MNXR99623

7. Phosphoribosylformylglycinamidine synthase (PRFGS), EC 6.3.5.3
   ATP + N2-Formyl-N1-(5-phospho-D-ribosyl)glycinamide + L-Glutamine + H2O → ADP + 2-(Formamido)-N1-(5-phospho-D-ribosyl)acetamidine + L-Glutamate + 2 H+ + Phosphate  (cytosol)
   Genes: k141_27_15
   Rhea 17129, 17130; MetaNetX MNXR138721

8. Phosphoribosylaminoimidazole synthase (PRAIS), EC 6.3.3.1
   ATP + 2-(Formamido)-N1-(5-phospho-D-ribosyl)acetamidine → ADP + 5-amino-1-(5-phospho-D-ribosyl)imidazole + H+ + Phosphate  (cytosol)
   Genes: k141_27_18 or k141_27_21
   Rhea 23032, 23033; MetaNetX MNXR138720

9. Phosphoribosylaminoimidazole carboxylase (AIRC2), EC 6.3.4.18
   5-amino-1-(5-phospho-D-ribosyl)imidazole + ATP + Bicarbonate → 5-phosphoribosyl-5-carboxyaminoimidazole + ADP + H+ + Phosphate  (cytosol)
   Genes: k141_27_13 or k141_27_14
   Rhea 19317, 19318; MetaNetX MNXR95644

10. Phosphoribosylaminoimidazole carboxylase (mutase rxn) (AIRC3), EC 5.4.99.18
   5-amino-1-(5-phospho-D-ribosyl)imidazole-4-carboxylate ⇌ 5-phosphoribosyl-5-carboxyaminoimidazole  (cytosol)
   Genes: k141_27_13
   Rhea 13193, 13194; KEGG R07405; MetaNetX MNXR95645

11. Fumarate dependent DHORD (DHORDfum), EC 1.3.98.1
   (S)-Dihydroorotate + Fumarate → Orotate + Succinate  (cytosol)
   Genes: k141_37_185 or k141_37_19 or k141_37_43
   Rhea 30059, 30060; KEGG R01867; MetaNetX MNXR97425

12. Orotate phosphoribosyltransferase (ORPT), EC 2.4.2.10
   Orotidine 5'-phosphate + Diphosphate ⇌ Orotate + 5-Phospho-alpha-D-ribose 1-diphosphate  (cytosol)
   Genes: k141_37_189
   Rhea 10380, 10381; KEGG R01870; MetaNetX MNXR102231

13. Glutamine phosphoribosyldiphosphate amidotransferase (GLUPRT), EC 2.4.2.14
   L-Glutamine + H2O + 5-Phospho-alpha-D-ribose 1-diphosphate → L-Glutamate + Diphosphate + 5-Phospho-beta-D-ribosylamine  (cytosol)
   Genes: k141_27_17
   Rhea 14905, 14906; KEGG R01072; MetaNetX MNXR100287

14. Phosphoribosylglycinamide synthase (PRAGSr), EC 6.3.4.13
   ATP + Glycine + 5-Phospho-beta-D-ribosylamine ⇌ ADP + N1-(5-Phospho-D-ribosyl)glycinamide + H+ + Phosphate  (cytosol)
   Genes: k141_27_18 or k141_27_21
   KEGG R04144; MetaNetX MNXR103139

15. GAR transformylase-T (GART), EC 2.1.2.-
   ATP + Formate + N1-(5-Phospho-D-ribosyl)glycinamide → ADP + N2-Formyl-N1-(5-phospho-D-ribosyl)glycinamide + H+ + Phosphate  (cytosol)
   Genes: k141_27_19 or k141_59_37
   Rhea 24829, 24830; KEGG R06974; MetaNetX MNXR100042

16. Aspartate carbamoyltransferase (ASPCT), EC 2.1.3.2
   L-Aspartate + Carbamoyl phosphate → N-Carbamoyl-L-aspartate + H+ + Phosphate  (cytosol)
   Genes: k141_37_183 or k141_37_190 or (k141_37_181 and k141_37_190)
   Rhea 20013, 20014; KEGG R01397; MetaNetX MNXR96080

17. Dihydroorotase (DHORTS), EC 3.5.2.3
   (S)-Dihydroorotate + H2O ⇌ N-Carbamoyl-L-aspartate + H+  (cytosol)
   Genes: k141_37_181 or k141_37_190
   Rhea 24296, 24297; KEGG R01993; MetaNetX MNXR97428

18. CTP synthase (glutamine) (CTPS2), EC 6.3.4.2
   ATP + L-Glutamine + H2O + UTP → ADP + CTP + L-Glutamate + 2 H+ + Phosphate  (cytosol)
   Genes: k141_25_67
   Rhea 26426, 26427; KEGG R00573; MetaNetX MNXR96945

19. Dihydoorotic acid dehydrogenase (quinone8) (DHORD2)
   (S)-Dihydroorotate + Ubiquinone-8 → Orotate + Ubiquinol-8  (cytosol)
   Genes: k141_37_184 or k141_37_43 or (k141_37_184 and k141_37_185)
   Rhea 28687, 28688; MetaNetX MNXR97418

20. Dihydroorotic acid (menaquinone-8) (DHORD5)
   (S)-Dihydroorotate + Menaquinone 8 → Menaquinol 8 + Orotate  (cytosol)
   Genes: k141_37_43 or (k141_37_184 and k141_37_185)
   Rhea 29199, 29200; MetaNetX MNXR97421

21. Dihydoorotic acid dehydrogenase  irreversible (DHORDi), EC 1.3.99.11
   (S)-Dihydroorotate + O2 → Hydrogen peroxide + Orotate  (cytosol)
   Genes: k141_37_43 or (k141_37_184 and k141_37_185)
   Rhea 15441, 15442; MetaNetX MNXR97426

22. IMP dehydrogenase (IMPD), EC 1.1.1.205
   H2O + IMP + Nicotinamide adenine dinucleotide → H+ + Nicotinamide adenine dinucleotide - reduced + Xanthosine 5'-phosphate  (cytosol)
   Genes: k141_26_15
   Rhea 11708, 11709; KEGG R01130; MetaNetX MNXR100830

23. GMP synthase (GMPS), EC 6.3.5.2
   ATP + Ammonium + Xanthosine 5'-phosphate → AMP + GMP + 2 H+ + Diphosphate  (cytosol)
   Genes: k141_26_14
   Rhea 18301, 18302; KEGG R01230; MetaNetX MNXR100383

24. Guanylate kinase  GMPdATP (GK2), EC 2.7.4.8
   DATP + GMP ⇌ DADP + GDP  (cytosol)
   Genes: k141_24_161
   MetaNetX MNXR100145

25. GMP synthase (GMPS2), EC 6.3.5.2
   ATP + L-Glutamine + H2O + Xanthosine 5'-phosphate → AMP + L-Glutamate + GMP + 2 H+ + Diphosphate  (cytosol)
   Genes: k141_26_14
   Rhea 11680, 11681; KEGG R01231; MetaNetX MNXR100384

26. Orotidine-5'-phosphate decarboxylase (OMPDC), EC 4.1.1.23
   H+ + Orotidine 5'-phosphate → CO2 + UMP  (cytosol)
   Genes: k141_37_186
   Rhea 11596, 11597; KEGG R00965; MetaNetX MNXR102190

27. Phosphoribosylaminoimidazolesuccinocarboxamide synthase (PRASCSi), EC 6.3.2.6
   5-amino-1-(5-phospho-D-ribosyl)imidazole-4-carboxylate + L-Aspartate + ATP → (S)-2-[5-Amino-1-(5-phospho-D-ribosyl)imidazole-4-carboxamido]succinate + ADP + H+ + Phosphate  (cytosol)
   Genes: k141_27_16
   Rhea 22628, 22629; KEGG R04591; MetaNetX MNXR108987

28. YUMP synthetase (YUMPS)
   Alpha-D-Ribose 5-phosphate + Uracil ⇌ H2O + Pseudouridine 5 phosphate  (cytosol)
   Genes: k141_44_164 or k141_46_103 or (k141_23_16 and k141_44_164)
   MetaNetX MNXR103310

Genes: k141_23_490, k141_44_157, k141_27_20, k141_27_13, k141_27_14, k141_37_183, k141_37_190, k141_37_181, k141_25_67, k141_37_184, k141_37_43, k141_37_185, k141_37_19, k141_27_19, k141_27_21, k141_59_37, k141_24_161, k141_27_17, k141_26_14, k141_26_15, k141_37_186, k141_37_189, k141_27_18, k141_27_16, k141_27_15, k141_44_164, k141_46_103, k141_23_16